Arginine and proline metabolism in Bifidobacterium thermacidophilum subsp. thermacidophilum DSM 15837
Subsystem of AGORA 1.03 Bifidobacterium thermacidophilum subsp. thermacidophilum DSM 15837, a genome-scale metabolic model of Bifidobacterium thermacidophilum subsp. thermacidophilum DSM 15837. It holds 18 reactions and 18 genes.

1. 5-deoxyadenosine nuclosidase
   5-Deoxyadenosine + H2O -> 5-deoxyribose + Adenine  (cytosol)

2. N-acetylornithine carbamoyltransferase
   N(2)-acetyl-L-ornithine + Carbamoyl phosphate -> N-Acetyl-L-citrulline + phosphate  (cytosol)
   Genes: g.239981.CDS.1689

3. acetylornithine transaminase, EC 2.6.1.11
   N(2)-acetyl-L-ornithine + 2-Oxoglutarate <-> 2-acetamido-5-oxopentanoate + L-glutamate(1-)  (cytosol)
   Genes: g.239981.CDS.827

4. glutamate 5-kinase, EC 2.7.2.11
   ATP + L-glutamate(1-) -> ADP + L-Glutamate 5-phosphate  (cytosol)
   Genes: g.239981.CDS.582

5. Glutamate-5-semialdehyde dehydrogenase, reversible
   L-Glutamate 5-phosphate + H+ + NADPH <-> L-Glutamate 5-semialdehyde + NADP+ + phosphate  (cytosol)
   Genes: g.239981.CDS.217

6. ornithine transacetylase, EC 2.3.1.35
   N(2)-acetyl-L-ornithine + L-glutamate(1-) <-> N-acetyl-L-glutamate(2-) + Ornithine  (cytosol)
   Genes: g.239981.CDS.412

7. acetylglutamate kinase, EC 2.7.2.8
   N-acetyl-L-glutamate(2-) + ATP -> N-acetyl-L-gamma-glutamyl phosphate(3-) + ADP  (cytosol)
   Genes: g.239981.CDS.574 or g.239981.CDS.574

8. putative succinylornthine synthesis (hypothetical reaction)
   Ornithine + Succinate -> H2O + N2-Succinyl-L-ornithine  (cytosol)

9. N-succinyl-L-ornithine transcarbamylase
   Carbamoyl phosphate + N2-Succinyl-L-ornithine -> phosphate + N-succinyl-L-citrulline  (cytosol)

10. N-succinyl-L-citrulline desuccinylase (spontaneous)
   H2O + N-succinyl-L-citrulline -> L-citrulline + H+ + Succinate  (cytosol)

11. Adenosylmethionine decarboxylase
   S-Adenosyl-L-methionine + H+ <-> S-Adenosylmethioninamine + CO2  (cytosol)

12. allophanate hydrolase, EC 3.5.1.54
   Allophanate + H2O + 3 H+ -> 2 CO2 + 2 Ammonium  (cytosol)
   Genes: unknown gene and g.239981.CDS.922

13. L-Erythro-4-Hydroxyglutamate:2-Oxoglutarate Aminotransferase, EC 2.6.1.23
   2-Oxoglutarate + erythro-4-hydroxy-L-glutamate(1-) -> 4-hydroxy-2-oxoglutarate(2-) + L-glutamate(1-)  (cytosol)
   Genes: g.239981.CDS.1366 or g.239981.CDS.1394 or g.239981.CDS.1138 or g.239981.CDS.854 or g.239981.CDS.1038 or g.239981.CDS.725

14. gamma-glutamyl-gamma aminobutyric acid dehydrogenase, EC 1.2.1.-
   gamma-glutamyl-gamma-butyraldehyde + H2O + NADP+ <-> gamma-glutamyl-gamma aminobutyric acid + 2 H+ + NADPH  (cytosol)
   Genes: g.239981.CDS.1610

15. Gamma-glutamyl-gamma aminobutyric acid dehydrogenase, NAD
   gamma-glutamyl-gamma-butyraldehyde + H2O + NAD+ <-> gamma-glutamyl-gamma aminobutyric acid + 2 H+ + NADH  (cytosol)
   Genes: g.239981.CDS.1610

16. methylthioadenosine nucleosidase, EC 3.2.2.16, 3.2.2.9
   5-Methylthioadenosine + H2O -> 5-Methylthio-D-ribose + Adenine  (cytosol)
   Genes: (g.239981.CDS.859 or g.239981.CDS.1772) and (g.239981.CDS.859 or g.239981.CDS.1772)

17. L-ProlineNADP+ 5-oxidoreductase
   NADP+ + L-proline <-> 1-Pyrroline-5-carboxylate + 2 H+ + NADPH  (cytosol)
   Genes: g.239981.CDS.150 or g.239981.CDS.583

18. L-ProlineNAD+ 5-Oxidoreductase, EC 1.5.1.2, 1.5.99.8
   NAD+ + L-proline -> 1-Pyrroline-5-carboxylate + 2 H+ + NADH  (cytosol)
   Genes: g.239981.CDS.583 or g.239981.CDS.150